378_genome (pavan-kumar-s/community_modelling): propanoyl-CoA degradation II
Organism: an organism or community that the file does not name
5 reactions and 1 gene.

reaction | equation | compartment | EC | gene rule | PMID
acyl-CoA oxidase (octadecanoyl-CoA), peroxisomal | H+ + O2 + strcoa => H2O2 + (2E)-Octadecenoyl-CoA | cytosol | 1.3.3.6 | NODE_2_231397_232440 | -
acyl-CoA oxidase (hexadecanoyl-CoA), peroxisomal | O2 + Palmitoyl-CoA => H2O2 + (2E)-Hexadecenoyl-CoA | cytosol | 1.3.3.6 | NODE_2_231397_232440 | -
acyl-CoA oxidase | O2 + Myristoyl-CoA => H2O2 + (2E)-Tetradecenoyl-CoA | cytosol | 1.3.3.6 | NODE_2_231397_232440 | -
acyl-CoA oxidase (dodecanoyl-CoA), peroxisomal | O2 + Lauroyl-CoA => H2O2 + (2E)-Dodecenoyl-CoA | cytosol | 1.3.3.6 | NODE_2_231397_232440 | -
acyl-CoA oxidase (decanoyl-CoA), peroxisomal | O2 + Decanoyl-CoA => H2O2 + (2E)-Decenoyl-CoA | cytosol | 1.3.3.6 | NODE_2_231397_232440 | -